Rectum.out.p_ctg.gfa.seq.fa.len.circular.fa.122 (ParkinsonLab/ChickenGIT_modeling): starch biosynthesis
Organism: an organism or community that the file does not name
11 reactions and 3 genes.

1. alpha-D-Glucose 1-phosphate 1,6-phosphomutase (rxn00704_c0), EC 5.4.2.2, 2.7.5.1
   Glucose-1-phosphate ⇌ D-glucose-6-phosphate  (cytosol)
   Genes: Rectum_out_p_ctg_gfa_seq_fa_len_circular_1774965_1773406

2. D-glucose-6-phosphate aldose-ketose-isomerase (rxn00558_c0), EC 5.3.1.9
   D-glucose-6-phosphate ⇌ D-fructose-6-phosphate  (cytosol)
   Genes: Rectum_out_p_ctg_gfa_seq_fa_len_circular_1174462_1173158

3. beta-D-Glucose 6-phosphate ketol-isomerase (rxn02380_c0), EC 5.3.1.9
   beta-D-Glucose 6-phosphate ⇌ D-fructose-6-phosphate  (cytosol)
   Genes: Rectum_out_p_ctg_gfa_seq_fa_len_circular_1174462_1173158

4. alpha-D-Glucose 6-phosphate ketol-isomerase (rxn01977_c0), EC 5.3.1.9
   D-glucose-6-phosphate ⇌ beta-D-Glucose 6-phosphate  (cytosol)
   Genes: Rectum_out_p_ctg_gfa_seq_fa_len_circular_1174462_1173158

5. alpha-D-glucose 1,6-phosphomutase (rxn12204_c0), EC 5.4.2.2, 2.7.5.1
   Glucose-1-phosphate ⇌ beta-D-Glucose 6-phosphate  (cytosol)
   Genes: Rectum_out_p_ctg_gfa_seq_fa_len_circular_1774965_1773406

6. D-Ribose 1,5-phosphomutase (rxn00778_c0), EC 5.4.2.2, 2.7.5.1
   Ribose 1-phosphate ⇌ ribose-5-phosphate  (cytosol)
   Genes: Rectum_out_p_ctg_gfa_seq_fa_len_circular_1774965_1773406

7. alpha-D-Hexose 1-phosphate 1,6-phosphomutase (rxn02379_c0), EC 5.4.2.2, 2.7.5.1
   alpha-D-Hexose 1-phosphate ⇌ alpha-D-Hexose 6-phosphate  (cytosol)
   Genes: Rectum_out_p_ctg_gfa_seq_fa_len_circular_1774965_1773406

8. 1,4-alpha-glucan branching enzyme (glycogen -> bglycogen) (rxn08605_c0), EC 2.4.1.18
   branching glycogen → Glycogen  (cytosol)
   Genes: Rectum_out_p_ctg_gfa_seq_fa_len_circular_405497_403935

9. 1,4-alpha-glucan branching enzyme (rxn09399_c0), EC 2.4.1.18
   Amylose ⇌ Glycogen  (cytosol)
   Genes: Rectum_out_p_ctg_gfa_seq_fa_len_circular_405497_403935

10. D-Ribose 1,5-phosphomutase (rxn15115_c0), EC 5.4.2.2, 2.7.5.1
   Ribose 1-phosphate ⇌ alpha-D-Ribose 5-phosphate  (cytosol)
   Genes: Rectum_out_p_ctg_gfa_seq_fa_len_circular_1774965_1773406

11. alpha-D-Glucose 6-phosphate ketol-isomerase (rxn15364_c0), EC 5.3.1.9
   6-O-phosphonato-alpha-D-glucopyranose ⇌ 6-O-phosphonato-beta-D-fructofuranose  (cytosol)
   Genes: Rectum_out_p_ctg_gfa_seq_fa_len_circular_1174462_1173158

Genes: Rectum_out_p_ctg_gfa_seq_fa_len_circular_1174462_1173158, Rectum_out_p_ctg_gfa_seq_fa_len_circular_1774965_1773406, Rectum_out_p_ctg_gfa_seq_fa_len_circular_405497_403935